One subsystem of AGORA2 Helicobacter pylori Hp H 28, a genome-scale metabolic model of Helicobacter pylori Hp H 28, version 2.01: 148 reactions and 32 genes (part 1 of 2).
Reactions are grouped by the subsystem they have in other AGORA2 strains.

- S-Adenosyl-L-homocysteine + H2O → Adenine + S-Ribosyl-L-homocysteine in the cytoplasm. S-adenosylhomocysteine nucleosidase (EC 3.2.2.9), no gene assigned.
- 14-methyl-hexa-decanoyl-ACP + CoA ⇌ acyl carrier protein + fa12coa,Anteiso-C17:0 CoA Anteisoheptadecanoyl-CoA in the cytoplasm. 14-methyl-hexa-decanoyl-ACP[acyl-carrier-protein] transferase (EC 2.3.1.180), encoded by AYS28_RS00935 or WP_001199005.1. MetaNetX MNXR53361.
- 2-methylbutanoyl-CoA(4-) + acyl carrier protein ⇌ 2-methylbutanoyl-ACP,2-methylbutyryl-ACP + CoA in the cytoplasm. 2-methylbutanoyl-CoA[acyl-carrier-protein] transferase (EC 2.3.1.180), encoded by WP_001199005.1 or AYS28_RS00935. MetaNetX MNXR53357.
- 12-methyl-tetra-decanoyl-ACP + CoA ⇌ acyl carrier protein + fa4coa,Anteiso-C15:0 CoA Anteisopentadecanoyl-CoA in the cytoplasm. 12-methyl-tetra-decanoyl-ACP[acyl-carrier-protein] transferase (EC 2.3.1.180), encoded by WP_001199005.1 or AYS28_RS00935. MetaNetX MNXR53360.
- acyl carrier protein + isobutyryl-CoA(4-) ⇌ 2-methylpropionyl-ACP,isobutyryl-ACP + CoA in the cytoplasm. 2-methylpropionyl-CoA[acyl-carrier-protein] transferase (EC 2.3.1.180), encoded by WP_001199005.1 or AYS28_RS00935. MetaNetX MNXR53359.
- 14-methyl-pentadecanoyl-ACP + CoA ⇌ acyl carrier protein + fa6coa,Iso-C16:0 CoA Isohexadecanoyl-CoA in the cytoplasm. 14-methyl-pentadecanoyl-ACP[acyl-carrier-protein] transferase (EC 2.3.1.180), encoded by WP_001199005.1 or AYS28_RS00935. MetaNetX MNXR53365.
- 15-methyl-hexa-decanoyl-ACP + CoA ⇌ acyl carrier protein + fa11coa, Iso-C17:0 CoA Isoheptadecanoyl-CoA in the cytoplasm. 15-methyl-hexa-decanoyl-ACP[acyl-carrier-protein] transferase (EC 2.3.1.180), encoded by WP_001199005.1 or AYS28_RS00935. MetaNetX MNXR53363.
- 13-methyl-tetra-decanoyl-ACP + CoA ⇌ acyl carrier protein + fa3coa,Iso-C15:0 CoA Isopentadecanoyl-CoA in the cytoplasm. 13-methyl-tetra-decanoyl-ACP[acyl-carrier-protein] transferase (EC 2.3.1.180), encoded by WP_001199005.1 or AYS28_RS00935. MetaNetX MNXR53362.
- 12-methyl-tridecanoyl-ACP + CoA ⇌ acyl carrier protein + fa1coa,Iso-C14:0 CoA Isotetradecanoyl-CoA in the cytoplasm. 12-methyl-tridecanoyl-ACP[acyl-carrier-protein] transferase (EC 2.3.1.180), encoded by AYS28_RS00935 or WP_001199005.1. MetaNetX MNXR53364.
- acyl carrier protein + Isovaleryl-CoA ⇌ 3-methylbutanoyl-ACP,isovaleryl-ACP + CoA in the cytoplasm. 3-methylbutanoyl-CoA[acyl-carrier-protein] transferase (EC 2.3.1.180), encoded by WP_001199005.1 or AYS28_RS00935. MetaNetX MNXR53358.
- acyl carrier protein + Malonyl-CoA → CoA + Malonyl-[acyl-carrier protein] in the cytoplasm. Malonyl CoAacyl carrier protein S malonyltransferase, encoded by AYS28_RS00935 or WP_001199005.1.
- CoA + Palmitoyl-ACP (n-C16:0ACP) ⇌ acyl carrier protein + Palmitoyl-CoA (n-C16:0CoA) in the cytoplasm. hexadecanoyl-ACP[acyl-carrier-protein] transferase (EC 2.3.1.180), encoded by WP_001199005.1 or AYS28_RS00935. MetaNetX MNXR78083.
- CoA + Octadecanoyl-ACP (n-C18:0ACP) ⇌ acyl carrier protein + Stearoyl-CoA (n-C18:0CoA) in the cytoplasm. stearyl-ACP[acyl-carrier-protein] transferase (EC 2.3.1.180), encoded by WP_001199005.1 or AYS28_RS00935. MetaNetX MNXR53368.
- CoA + Myristoyl-ACP (n-C14:0ACP) ⇌ acyl carrier protein + Tetradecanoyl-CoA (n-C14:0CoA) in the cytoplasm. tetradecanoyl-ACP[acyl-carrier-protein] transferase (EC 2.3.1.180), encoded by AYS28_RS00935 or WP_001199005.1. MetaNetX MNXR53366.
- 1-tetradecanoyl-sn-glycerol 3-phosphate + Tetradecanoyl-CoA (n-C14:0CoA) → CoA + 1,2-ditetradecanoyl-sn-glycerol 3-phosphate in the cytoplasm. myristoyl-1-acylglycerol-3-phosphate O-acyltransferase (EC 2.3.1.51), encoded by AYS28_RS07205 or WP_000841219.1. MetaNetX MNXR94333.
- CTP + H+ + 1,2-ditetradecanoyl-sn-glycerol 3-phosphate → CDP-1,2-ditetradecanoylglycerol + Diphosphate in the cytoplasm. CDP-diacylglycerol synthetase (n-C14:0) (EC 2.7.7.41), encoded by WP_000656903.1 or AYS28_RS02280. MetaNetX MNXR82152.
- CDP-1,2-ditetradecanoylglycerol + H2O → CMP + 2 H+ + 1,2-ditetradecanoyl-sn-glycerol 3-phosphate in the cytoplasm. CDP-Diacylglycerol pyrophostatase (n-C14:0) (EC 3.6.1.26), encoded by AYS28_RS04765. MetaNetX MNXR81884.
- CDP-1,2-ditetradecanoylglycerol + Glycerol 3-phosphate → CMP + H+ + Phosphatidylglycerophosphate (ditetradecanoyl, n-C14:0) in the cytoplasm. Phosphatidylglycerol synthase (n-C14:0) (EC 2.7.8.5), encoded by AYS28_RS04985 or WP_001879961.1. MetaNetX MNXR69693.
- H2O + Phosphatidylglycerophosphate (ditetradecanoyl, n-C14:0) → Phosphatidylglycerol (ditetradecanoyl, n-C14:0) + phosphate in the cytoplasm. phosphatidylglycerol phosphate phosphatase (n-C14:0) (EC 3.1.3.27), encoded by WP_000357303.1 or AYS28_RS04095. MetaNetX MNXR94243.
- 2 Phosphatidylglycerol (ditetradecanoyl, n-C14:0) ⇌ cardiolipin (tetratetradecanoyl, n-C14:0) + Glycerol in the cytoplasm. myristoyl-cardiolipin synthase (EC 2.7.8.-), encoded by AYS28_RS02155. MetaNetX MNXR94338.
- 2 Phosphatidylglycerol (dihexadecanoyl, n-C16:0) ⇌ cardiolipin (tetrahexadecanoyl, n-C16:0) + Glycerol in the cytoplasm. palmitoyl-cardiolipin synthase (EC 2.7.8.-), encoded by AYS28_RS02155. MetaNetX MNXR80553.
- 2 Phosphatidylglycerol (dioctadecanoyl, n-C18:0) ⇌ cardiolipin (tetraoctadecanoyl, n-C18:0) + Glycerol in the cytoplasm. stearoyl-cardiolipin synthase (EC 2.7.8.-), encoded by AYS28_RS02155. MetaNetX MNXR80555.
- 2 Phosphatidylglycerol (12-methyl-tetradecanoyl, anteiso-C15) ⇌ cardiolipin (12-methyl-tetradecanoyl, anteiso-C15) + Glycerol in the cytoplasm. anteisopentadecanoyl-cardiolipin synthase (EC 2.7.8.-), encoded by AYS28_RS02155. MetaNetX MNXR80560.
- 2 Phosphatidylglycerol (14-methyl-hexadecanoyl, anteiso-C17) ⇌ cardiolipin (14-methyl-hexadecanoyl, anteiso-C17) + Glycerol in the cytoplasm. anteisoheptadecanoyl-cardiolipin synthase (EC 2.7.8.-), encoded by AYS28_RS02155. MetaNetX MNXR80557.
- 2 Phosphatidylglycerol (12-methyltridecanoyl, iso-C14) ⇌ cardiolipin (12-methyl-tridecanoyl, iso-C14) + Glycerol in the cytoplasm. isotetradecanoyl-cardiolipin synthase (EC 2.7.8.-), encoded by AYS28_RS02155. MetaNetX MNXR80558.
- 2 Phosphatidylglycerol (13-methyltetradecanoyl, iso-C15) ⇌ cardiolipin (13-methyl-tetradecanoyl, iso-C15) + Glycerol in the cytoplasm. isopentadecanoyl-cardiolipin synthase (EC 2.7.8.-), encoded by AYS28_RS02155. MetaNetX MNXR80559.
- 2 Phosphatidylglycerol (14-methylpentadecanoyl, iso-C16) ⇌ cardiolipin (14-methyl-pentadecanoyl, iso-C16) + Glycerol in the cytoplasm. isohexadecanoyl-cardiolipin synthase (EC 2.7.8.-), encoded by AYS28_RS02155. MetaNetX MNXR80561.
- 2 Phosphatidylglycerol (15-methyl-hexadecanoyl, iso-C17) ⇌ cardiolipin (15-methyl-hexadecanoyl, iso-C17) + Glycerol in the cytoplasm. isoheptadecanoyl-cardiolipin synthase (EC 2.7.8.-), encoded by AYS28_RS02155. MetaNetX MNXR80556.
- CDP-1,2-ditetradecanoylglycerol + L-serine → CMP + H+ + phosphatidylserine (ditetradecanoyl, n-C14:0) in the cytoplasm. Phosphatidylserine syntase (n-C14:0) (EC 2.7.8.8), encoded by WP_001122192.1 or AYS28_RS05260. MetaNetX MNXR69813.
- H+ + phosphatidylserine (ditetradecanoyl, n-C14:0) → CO2 + phosphatidylethanolamine (ditetradecanoyl, n-C14:0) in the cytoplasm. Phosphatidylserine decarboxylase (n-C14:0) (EC 4.1.1.65), encoded by WP_000226170.1. MetaNetX MNXR69802.
- 1-octadecanoyl-sn-glycerol 3-phosphate + Stearoyl-CoA (n-C18:0CoA) → CoA + 1,2-dioctadecanoyl-sn-glycerol 3-phosphate in the cytoplasm. stearoyl-1-acylglycerol-3-phosphate O-acyltransferase (EC 2.3.1.51), encoded by AYS28_RS07205 or WP_000841219.1. MetaNetX MNXR94334.
- CTP + H+ + 1,2-dioctadecanoyl-sn-glycerol 3-phosphate → CDP-1,2-dioctadecanoylglycerol + Diphosphate in the cytoplasm. CDP-diacylglycerol synthetase (n-C18:0) (EC 2.7.7.41), encoded by WP_000656903.1 or AYS28_RS02280. MetaNetX MNXR82154.
- CDP-1,2-dioctadecanoylglycerol + H2O → CMP + 2 H+ + 1,2-dioctadecanoyl-sn-glycerol 3-phosphate in the cytoplasm. CDP-Diacylglycerol pyrophostatase (n-C18:0) (EC 3.6.1.26), encoded by AYS28_RS04765. MetaNetX MNXR81886.
- CDP-1,2-dioctadecanoylglycerol + Glycerol 3-phosphate → CMP + H+ + Phosphatidylglycerophosphate (dioctadecanoyl, n-C18:0) in the cytoplasm. Phosphatidylglycerol synthase (n-C18:0) (EC 2.7.8.5), encoded by WP_001879961.1 or AYS28_RS04985. MetaNetX MNXR69698.
- H2O + Phosphatidylglycerophosphate (dioctadecanoyl, n-C18:0) → Phosphatidylglycerol (dioctadecanoyl, n-C18:0) + phosphate in the cytoplasm. phosphatidylglycerol phosphate phosphatase (n-C18:0) (EC 3.1.3.27), encoded by WP_000357303.1 or AYS28_RS04095. MetaNetX MNXR69686.
- CDP-1,2-dioctadecanoylglycerol + L-serine → CMP + H+ + phosphatidylserine (dioctadecanoyl, n-C18:0) in the cytoplasm. Phosphatidylserine syntase (n-C18:0) (EC 2.7.8.8), encoded by WP_001122192.1 or AYS28_RS05260. MetaNetX MNXR69817.
- H+ + phosphatidylserine (dioctadecanoyl, n-C18:0) → CO2 + phosphatidylethanolamine (dioctadecanoyl, n-C18:0) in the cytoplasm. Phosphatidylserine decarboxylase (n-C18:0) (EC 4.1.1.65), encoded by WP_000226170.1. MetaNetX MNXR69806.
- 1-hexadecanoyl-sn-glycerol 3-phosphate + Palmitoyl-CoA (n-C16:0CoA) → CoA + 1,2-dihexadecanoyl-sn-glycerol 3-phosphate in the cytoplasm. palmitoyl-1-acylglycerol-3-phosphate O-acyltransferase (EC 2.3.1.51), encoded by WP_000841219.1 or AYS28_RS07205. MetaNetX MNXR94332.
- CTP + H+ + 1,2-dihexadecanoyl-sn-glycerol 3-phosphate → CDP-1,2-dihexadecanoylglycerol + Diphosphate in the cytoplasm. CDP-diacylglycerol synthetase (n-C16:0) (EC 2.7.7.41), encoded by WP_000656903.1 or AYS28_RS02280. MetaNetX MNXR82153.
- CDP-1,2-dihexadecanoylglycerol + H2O → CMP + 2 H+ + 1,2-dihexadecanoyl-sn-glycerol 3-phosphate in the cytoplasm. CDP-Diacylglycerol pyrophostatase (n-C16:0) (EC 3.6.1.26), encoded by AYS28_RS04765. MetaNetX MNXR81885.
- CDP-1,2-dihexadecanoylglycerol + Glycerol 3-phosphate → CMP + H+ + Phosphatidylglycerophosphate (dihexadecanoyl, n-C16:0) in the cytoplasm. Phosphatidylglycerol synthase (n-C16:0) (EC 2.7.8.5), encoded by WP_001879961.1 or AYS28_RS04985. MetaNetX MNXR69695.
- H2O + Phosphatidylglycerophosphate (dihexadecanoyl, n-C16:0) → Phosphatidylglycerol (dihexadecanoyl, n-C16:0) + phosphate in the cytoplasm. phosphatidylglycerol phosphate phosphatase (n-C16:0) (EC 3.1.3.27), encoded by WP_000357303.1 or AYS28_RS04095. MetaNetX MNXR69683.
- CDP-1,2-dihexadecanoylglycerol + L-serine → CMP + H+ + phosphatidylserine (dihexadecanoyl, n-C16:0) in the cytoplasm. Phosphatidylserine syntase (n-C16:0) (EC 2.7.8.8), encoded by AYS28_RS05260 or WP_001122192.1. MetaNetX MNXR69815.
- H+ + phosphatidylserine (dihexadecanoyl, n-C16:0) → CO2 + phosphatidylethanolamine (dihexadecanoyl, n-C16:0) in the cytoplasm. Phosphatidylserine decarboxylase (n-C16:0) (EC 4.1.1.65), encoded by WP_000226170.1. MetaNetX MNXR69804.
- 1-isotetradecanoyl-sn-glycerol 3-phosphate (12-methyl-tridecanoyl, iso-C14) + fa1coa,Iso-C14:0 CoA Isotetradecanoyl-CoA → CoA + H+ + 1,2-diisotetradecanoyl-sn-glycerol 3-phosphate (12-methyl-tridecanoyl, iso-C14) in the cytoplasm. isotetradecanoyl-1-acylglycerol-3-phosphate O-acyltransferase (EC 2.3.1.51), encoded by WP_000841219.1 or AYS28_RS07205. MetaNetX MNXR28673.
- CTP + H+ + 1,2-diisotetradecanoyl-sn-glycerol 3-phosphate (12-methyl-tridecanoyl, iso-C14) → CDP-1,2-diisotetradecanoylglycerol (12-methyl-tridecanoyl, iso-C14) + Diphosphate in the cytoplasm. isotetradecanoyl-phosphatidate cytidylyltransferase (EC 2.7.7.41), encoded by WP_000656903.1 or AYS28_RS02280. MetaNetX MNXR80503.
- CDP-1,2-diisotetradecanoylglycerol (12-methyl-tridecanoyl, iso-C14) + Glycerol 3-phosphate → CMP + H+ + Phosphatidylglycerophosphate (12-methyltridecanoyl, iso-C14) in the cytoplasm. isotetradecanoyl-CDPdiacylglycerolsn-glycerol-3-phosphate 3-phosphatidyltransferase (EC 2.7.8.5), encoded by AYS28_RS04985 or WP_001879961.1. MetaNetX MNXR28718.
- H2O + Phosphatidylglycerophosphate (12-methyltridecanoyl, iso-C14) → Phosphatidylglycerol (12-methyltridecanoyl, iso-C14) + phosphate in the cytoplasm. isotetradecanoyl-Phosphatidylglycerophosphate phosphohydrolase (EC 3.1.3.27), encoded by WP_000357303.1 or AYS28_RS04095. MetaNetX MNXR28724.
- CDP-1,2-diisotetradecanoylglycerol (12-methyl-tridecanoyl, iso-C14) + L-serine → CMP + H+ + Phosphatidylserine (12-methyl-tridecanoyl, iso-C14) in the cytoplasm. isotetradecanoyl-CDPdiacylglycerol-serine O-phosphatidyltransferase (EC 2.7.8.8), encoded by AYS28_RS05260 or WP_001122192.1. MetaNetX MNXR28685.
- H+ + Phosphatidylserine (12-methyl-tridecanoyl, iso-C14) → CO2 + Phosphatidylethanolamine (12-methyl-tridecanoyl, iso-C14) in the cytoplasm. isotetradecanoyl-phosphatidylserine decarboxylase (EC 4.1.1.65), encoded by WP_000226170.1. MetaNetX MNXR28691.
- Glycerol 3-phosphate + H+ + fa1coa,Iso-C14:0 CoA Isotetradecanoyl-CoA → 1-isotetradecanoyl-sn-glycerol 3-phosphate (12-methyl-tridecanoyl, iso-C14) + CoA in the cytoplasm. isotetradecanoyl-glycerol-3-phosphate O-acyltransferase (EC 2.3.1.15), encoded by WP_000446716.1 or (AYS28_RS02210 and AYS28_RS07700). MetaNetX MNXR28664.
- 1-isopentadecanoyl-sn-glycerol 3-phosphate (13-methyl-tetradecanoyl, iso-C15) + fa3coa,Iso-C15:0 CoA Isopentadecanoyl-CoA → CoA + H+ + 1,2-diisopentadecanoyl-sn-glycerol 3-phosphate (13-methyl-tetradecanoyl, iso-C15) in the cytoplasm. isopentadecanoyl-1-acylglycerol-3-phosphate O-acyltransferase (EC 2.3.1.51), encoded by AYS28_RS07205 or WP_000841219.1. MetaNetX MNXR28674.
- CTP + H+ + 1,2-diisopentadecanoyl-sn-glycerol 3-phosphate (13-methyl-tetradecanoyl, iso-C15) → CDP-1,2-diisopentadecanoylglycerol (13-methyl-tetradecanoyl, iso-C15) + Diphosphate in the cytoplasm. isopentadecanoyl-phosphatidate cytidylyltransferase (EC 2.7.7.41), encoded by AYS28_RS02280 or WP_000656903.1. MetaNetX MNXR80504.
- CDP-1,2-diisopentadecanoylglycerol (13-methyl-tetradecanoyl, iso-C15) + Glycerol 3-phosphate → CMP + H+ + Phosphatidylglycerophosphate (13-methyltetradecanoyl, iso-C15) in the cytoplasm. isopentadecanoyl-CDPdiacylglycerolsn-glycerol-3-phosphate 3-phosphatidyltransferase (EC 2.7.8.5), encoded by AYS28_RS04985 or WP_001879961.1. MetaNetX MNXR28719.
- H2O + Phosphatidylglycerophosphate (13-methyltetradecanoyl, iso-C15) → Phosphatidylglycerol (13-methyltetradecanoyl, iso-C15) + phosphate in the cytoplasm. isopentadecanoyl-Phosphatidylglycerophosphate phosphohydrolase (EC 3.1.3.27), encoded by WP_000357303.1 or AYS28_RS04095. MetaNetX MNXR28725.
- CDP-1,2-diisopentadecanoylglycerol (13-methyl-tetradecanoyl, iso-C15) + L-serine → CMP + H+ + Phosphatidylserine (13-methyl-tetradecanoyl, iso-C15) in the cytoplasm. isopentadecanoyl-CDPdiacylglycerol-serine O-phosphatidyltransferase (EC 2.7.8.8), encoded by AYS28_RS05260 or WP_001122192.1. MetaNetX MNXR28686.
- H+ + Phosphatidylserine (13-methyl-tetradecanoyl, iso-C15) → CO2 + Phosphatidylethanolamine (13-methyl-tetradecanoyl, iso-C15) in the cytoplasm. isopentadecanoyl-phosphatidylserine decarboxylase (EC 4.1.1.65), encoded by WP_000226170.1. MetaNetX MNXR28692.
- Glycerol 3-phosphate + H+ + fa3coa,Iso-C15:0 CoA Isopentadecanoyl-CoA → 1-isopentadecanoyl-sn-glycerol 3-phosphate (13-methyl-tetradecanoyl, iso-C15) + CoA in the cytoplasm. isopentadecanoyl-glycerol-3-phosphate O-acyltransferase (EC 2.3.1.15), encoded by WP_000446716.1 or (AYS28_RS02210 and AYS28_RS07700). MetaNetX MNXR28665.
- 1-isoheptadecanoyl-sn-glycerol 3-phosphate (15-methyl-hexadecanoyl, iso-C17) + fa11coa, Iso-C17:0 CoA Isoheptadecanoyl-CoA → CoA + 1,2-diisoheptadecanoyl-sn-glycerol 3-phosphate (15-methyl-hexadecanoyl, iso-C17) in the cytoplasm. isoheptadecanoyl-1-acylglycerol-3-phosphate O-acyltransferase (EC 2.3.1.51), encoded by WP_000841219.1 or AYS28_RS07205. MetaNetX MNXR28672.
- CTP + H+ + 1,2-diisoheptadecanoyl-sn-glycerol 3-phosphate (15-methyl-hexadecanoyl, iso-C17) → CDP-1,2-diisoheptadecanoylglycerol (15-methyl-hexadecanoyl, iso-C17) + Diphosphate in the cytoplasm. isoheptadecanoyl-phosphatidate cytidylyltransferase (EC 2.7.7.41), encoded by AYS28_RS02280 or WP_000656903.1. MetaNetX MNXR80501.
- CDP-1,2-diisoheptadecanoylglycerol (15-methyl-hexadecanoyl, iso-C17) + Glycerol 3-phosphate → CMP + H+ + Phosphatidylglycerophosphate (15-methyl-hexadecanoyl, iso-C17) in the cytoplasm. isoheptadecanoyl-CDPdiacylglycerolsn-glycerol-3-phosphate 3-phosphatidyltransferase (EC 2.7.8.5), encoded by AYS28_RS04985 or WP_001879961.1. MetaNetX MNXR28716.
- H2O + Phosphatidylglycerophosphate (15-methyl-hexadecanoyl, iso-C17) → Phosphatidylglycerol (15-methyl-hexadecanoyl, iso-C17) + phosphate in the cytoplasm. isoheptadecanoyl-Phosphatidylglycerophosphate phosphohydrolase (EC 3.1.3.27), encoded by WP_000357303.1 or AYS28_RS04095. MetaNetX MNXR28722.
- CDP-1,2-diisoheptadecanoylglycerol (15-methyl-hexadecanoyl, iso-C17) + L-serine → CMP + H+ + Phosphatidylserine (15-methyl-hexadecanoyl, iso-C17) in the cytoplasm. isoheptadecanoyl-CDPdiacylglycerol-serine O-phosphatidyltransferase (EC 2.7.8.8), encoded by WP_001122192.1 or AYS28_RS05260. MetaNetX MNXR28683.
- H+ + Phosphatidylserine (15-methyl-hexadecanoyl, iso-C17) → CO2 + Phosphatidylethanolamine (15-methyl-hexadecanoyl, iso-C17) in the cytoplasm. isoheptadecanoyl-phosphatidylserine decarboxylase (EC 4.1.1.65), encoded by WP_000226170.1. MetaNetX MNXR28689.
- Glycerol 3-phosphate + fa11coa, Iso-C17:0 CoA Isoheptadecanoyl-CoA → 1-isoheptadecanoyl-sn-glycerol 3-phosphate (15-methyl-hexadecanoyl, iso-C17) + CoA in the cytoplasm. isoheptadecanoyl-glycerol-3-phosphate O-acyltransferase (EC 2.3.1.15), encoded by WP_000446716.1 or (AYS28_RS07700 and AYS28_RS02210). MetaNetX MNXR28662.
- 1-isohexadecanoyl-sn-glycerol 3-phosphate (14-methyl-pentadecanoyl, iso-C16) + fa6coa,Iso-C16:0 CoA Isohexadecanoyl-CoA → CoA + H+ + 1,2-diisohexadecanoyl-sn-glycerol 3-phosphate (14-methyl-pentadecanoyl, iso-C16) in the cytoplasm. isohexadecanoyl-1-acylglycerol-3-phosphate O-acyltransferase (EC 2.3.1.51), encoded by AYS28_RS07205 or WP_000841219.1. MetaNetX MNXR28676.
- CTP + H+ + 1,2-diisohexadecanoyl-sn-glycerol 3-phosphate (14-methyl-pentadecanoyl, iso-C16) → CDP-1,2-diisohexadecanoylglycerol (14-methyl-pentadecanoyl, iso-C16) + Diphosphate in the cytoplasm. isohexadecanoyl-phosphatidate cytidylyltransferase (EC 2.7.7.41), encoded by WP_000656903.1 or AYS28_RS02280. MetaNetX MNXR80506.
- CDP-1,2-diisohexadecanoylglycerol (14-methyl-pentadecanoyl, iso-C16) + Glycerol 3-phosphate → CMP + H+ + Phosphatidylglycerophosphate (14-methylpentadecanoyl, iso-C16) in the cytoplasm. isohexadecanoyl-CDPdiacylglycerolsn-glycerol-3-phosphate 3-phosphatidyltransferase (EC 2.7.8.5), encoded by AYS28_RS04985 or WP_001879961.1. MetaNetX MNXR28721.
- H2O + Phosphatidylglycerophosphate (14-methylpentadecanoyl, iso-C16) → Phosphatidylglycerol (14-methylpentadecanoyl, iso-C16) + phosphate in the cytoplasm. isohexadecanoyl-Phosphatidylglycerophosphate phosphohydrolase (EC 3.1.3.27), encoded by AYS28_RS04095 or WP_000357303.1. MetaNetX MNXR28727.
- CDP-1,2-diisohexadecanoylglycerol (14-methyl-pentadecanoyl, iso-C16) + L-serine → CMP + H+ + Phosphatidylserine (14-methyl-pentadecanoyl, iso-C16) in the cytoplasm. isohexadecanoyl-CDPdiacylglycerol-serine O-phosphatidyltransferase (EC 2.7.8.8), encoded by WP_001122192.1 or AYS28_RS05260. MetaNetX MNXR28688.
- H+ + Phosphatidylserine (14-methyl-pentadecanoyl, iso-C16) → CO2 + Phosphatidylethanolamine (14-methyl-pentadecanoyl, iso-C16) in the cytoplasm. isohexadecanoyl-phosphatidylserine decarboxylase (EC 4.1.1.65), encoded by WP_000226170.1. MetaNetX MNXR28694.
- Glycerol 3-phosphate + H+ + fa6coa,Iso-C16:0 CoA Isohexadecanoyl-CoA → 1-isohexadecanoyl-sn-glycerol 3-phosphate (14-methyl-pentadecanoyl, iso-C16) + CoA in the cytoplasm. isohexadecanoyl-glycerol-3-phosphate O-acyltransferase (EC 2.3.1.15), encoded by WP_000446716.1 or (AYS28_RS02210 and AYS28_RS07700). MetaNetX MNXR28667.
- 1-anteisopentadecanoyl-sn-glycerol 3-phosphate (12-methyl-tetradecanoyl, anteiso-C15) + fa4coa,Anteiso-C15:0 CoA Anteisopentadecanoyl-CoA → CoA + H+ + 1,2-dianteisopentadecanoyl-sn-glycerol 3-phosphate (12-methyl-tetradecanoyl, anteiso-C15) in the cytoplasm. anteisopentadecanoyl-1-acylglycerol-3-phosphate O-acyltransferase (EC 2.3.1.51), encoded by WP_000841219.1 or AYS28_RS07205. MetaNetX MNXR28675.

Subsystem: Glycerophospholipid metabolism